One subsystem of output_orthofinder_from_ec042 (PaulineGHG/aucomana), a genome-scale metabolic model of an organism or community that the file does not name: 5 reactions and 4 genes.

1. bifunctional adenosylcobalamin biosynthesis protein [includes adenosylcobinamide kinase; adenosylcobinamide-phosphate guanylyltransferase]
   adenosylcobinamide + ATP -> H+ + adenosyl-cobinamide phosphate + ADP  (cytosol)
   Genes: UTI89_C2231

2. bifunctional adenosylcobalamin biosynthesis protein [includes adenosylcobinamide kinase; adenosylcobinamide-phosphate guanylyltransferase]
   H+ + adenosyl-cobinamide phosphate + GTP -> adenosylcobinamide-GDP + diphosphate  (cytosol)
   Genes: UTI89_C2231

3. cobalamin synthase
   adenosylcobinamide-GDP + α-ribazole 5'-phosphate -> adenosylcobalamin 5'-phosphate + GMP + H+  (cytosol)
   Genes: UTI89_C2230

4. alpha-ribazole phosphatase
   adenosylcobalamin 5'-phosphate + H2O -> adenosylcobalamin + phosphate  (cytosol)
   Genes: UTI89_C0641

5. Nicotinate-nucleotide--dimethylbenzimidazole phosphoribosyltransferase
   β-nicotinate D-ribonucleotide + 5,6-dimethylbenzimidazole -> α-ribazole 5'-phosphate + nicotinate + H+  (cytosol)
   Genes: UTI89_C2229

Genes: UTI89_C2230, UTI89_C2231, UTI89_C2229, UTI89_C0641

Subsystem: superpathway of adenosylcobalamin salvage from cobinamide I